Path2Models BMID000000140429: Ascorbate and aldarate metabolism
Organism: Streptococcus pneumoniae (strain Hungary19A-6)
6 reactions and 15 genes.
The model assigns no subsystems; reactions are grouped by the KEGG pathway of their KEGG reaction, so a group may be only a fragment of its pathway. Arrows are two-way because the pipeline did not curate directions.

1. L-ribulose-5-phosphate 4-epimerase, EC 5.1.3.4
   D-xylulose 5-phosphate(2-) ⇌ L-ribulose 5-phosphate(2-)  (intracellular)
   Genes: SPH_2186 or MetaCyc_GHY0_2150_MONOMER

2. L-ribulose-5-phosphate 3-epimerase, EC 5.-.-.-, 5.1.3.1, 5.1.3.22
   L-xylulose 5-phosphate(2-) ⇌ L-ribulose 5-phosphate(2-)  (intracellular)
   Genes: SPH_2187 or MetaCyc_GHY0_2151_MONOMER

3. UDP-glucose:NAD+ 6-oxidoreductase, EC 1.1.1.22
   H2O + UDP-D-glucose(2-) + 2 NAD(+) ⇌ 3 H(+) + 2 NADH(2-) + UDP-alpha-D-glucuronate(3-)  (intracellular)
   Genes: SPH_0252 or MetaCyc_GHY0_249_MONOMER

4. R07671, EC 2.7.1.69
   ascorbate + Protein N(pi)-phospho-L-histidine ⇌ Protein histidine + L-ascorbate-6-phosphate  (intracellular)
   Genes: SPH_2189 or SPH_2190 or SPH_2191 or SPH_2321 or SPH_2322

5. R07677, EC 3.1.1.-
   H2O + L-ascorbate-6-phosphate ⇌ H(+) + 3-dehydro-L-gulonate 6-phosphate  (intracellular)
   Genes: SPH_2184 or MetaCyc_GHY0_2148_MONOMER

6. 3-dehydro-L-gulonate-6-phosphate carboxy-lyase, EC 4.1.1.85
   H(+) + 3-dehydro-L-gulonate 6-phosphate ⇌ L-xylulose 5-phosphate(2-) + CO(2)  (intracellular)
   Genes: SPH_2188 or MetaCyc_GHY0_2152_MONOMER

Genes: SPH_2188, MetaCyc_GHY0_2152_MONOMER, SPH_2186, MetaCyc_GHY0_2150_MONOMER, SPH_2187, MetaCyc_GHY0_2151_MONOMER, SPH_0252, MetaCyc_GHY0_249_MONOMER, SPH_2189, SPH_2190, SPH_2191, SPH_2321, SPH_2322, SPH_2184, MetaCyc_GHY0_2148_MONOMER